Lreu_ca (Lactobacillus_reuteri_MM41A_GEM): Nucleotides and nucleic acids
Organism: Limosilactobacillus reuteri
8 reactions and 6 genes.
The model file names no subsystems; reactions are grouped by the subsystem or pathway that their identifiers have in BiGG, VMH, KEGG or MetaCyc, so a group may be only a fragment of its pathway.

reaction | equation | compartment | EC | gene rule | PMID
ADADir: Deoxycytidine kinase | ATP + Deoxycytidine -> ADP + DCMP + H+ | cytosol | 2.7.1.145, 2.7.1.213, 2.7.1.74 | G_MBLCLPDI_01425 | -
NADK1: NAD kinase  GTP | GTP + NAD+ -> GDP + H+ + NADP+ | cytosol | 2.7.1.23 | G_MBLCLPDI_00649 | -
NADK2: NAD kinase  dATP | DATP + NAD+ -> DADP + H+ + NADP+ | cytosol | 2.7.1.23 | G_MBLCLPDI_00649 | -
NADK3: NAD kinase  dGTP | DGTP + NAD+ -> DGDP + H+ + NADP+ | cytosol | 2.7.1.23 | G_MBLCLPDI_00649 | -
NADK4: NAD kinase  dCTP | DCTP + NAD+ -> DCDP + H+ + NADP+ | cytosol | 2.7.1.23 | G_MBLCLPDI_00649 | -
NADK5: NAD kinase  dTTP | DTTP + NAD+ -> DTDP + H+ + NADP+ | cytosol | 2.7.1.23 | G_MBLCLPDI_00649 | -
PRFGS_1: Phosphoribosylformylglycinamidine synthase | ATP + N2-Formyl-N1-(5-phospho-D-ribosyl)glycinamide + L-Glutamine + H2O -> ADP + 2-(Formamido)-N1-(5-phospho-D-ribosyl)acetamidine + L-Glutamate + 2 H+ + Phosphate | cytosol | 6.3.5.3 | G_MBLCLPDI_00144 and G_MBLCLPDI_00145 and G_MBLCLPDI_00146 | -
PRAIS_1: Phosphoribosylaminoimidazole synthetase | ATP + 2-(Formamido)-N1-(5-phospho-D-ribosyl)acetamidine -> ADP + 5-amino-1-(5-phospho-D-ribosyl)imidazole + H+ + Phosphate | cytosol | 6.3.3.1 | G_MBLCLPDI_00148 | -